A KEGG organism pathway
Organism: Corynebacterium diphtheriae HC03 (Prokaryotes > Bacteria > Actinomycetota > Corynebacterium)
Projected from a reference pathway through KEGG orthologs, so not all of it need apply to this organism.

## Reaction sequence 1
1. Pyruvate => (S)-2-Acetolactate. (S)-2-Acetolactate + CO2 <=> 2 Pyruvate (R00226, EC 2.2.1.6). Catalysed by acetolactate synthase I/II/III large subunit: ilvB (CDHC03_1003); acetolactate synthase I/III small subunit: ilvN (CDHC03_1004).
2. (S)-2-Acetolactate <=> 3-Hydroxy-3-methyl-2-oxobutanoic acid (R05071, EC 1.1.1.86). Catalysed by ketol-acid reductoisomerase: ilvC (CDHC03_1005).
3. 3-Hydroxy-3-methyl-2-oxobutanoic acid => (R)-2,3-Dihydroxy-3-methylbutanoate. (R)-2,3-Dihydroxy-3-methylbutanoate + NADP+ <=> 3-Hydroxy-3-methyl-2-oxobutanoic acid + NADPH + H+ (R04440, EC 1.1.1.86). Catalysed by ketol-acid reductoisomerase: ilvC.
* Alternative to steps 2-3: (S)-2-Acetolactate => (R)-2,3-Dihydroxy-3-methylbutanoate. (R)-2,3-Dihydroxy-3-methylbutanoate + NADP+ <=> (S)-2-Acetolactate + NADPH + H+ (R04439, EC 1.1.1.86). Catalysed by ketol-acid reductoisomerase: ilvC.
4. (R)-2,3-Dihydroxy-3-methylbutanoate => 3-Methyl-2-oxobutanoic acid. (R)-2,3-Dihydroxy-3-methylbutanoate <=> 3-Methyl-2-oxobutanoic acid + H2O (R04441, EC 4.2.1.9). Catalysed by dihydroxy-acid dehydratase: ilvD (CDHC03_1001).
5. 3-Methyl-2-oxobutanoic acid <=> L-Valine. L-Valine + 2-Oxoglutarate <=> 3-Methyl-2-oxobutanoic acid + L-Glutamate (R01214, EC 2.6.1.42). Catalysed by branched-chain amino acid aminotransferase: ilvE (CDHC03_1548).
6. New starting compound: 2-Oxobutanoate => (S)-2-Aceto-2-hydroxybutanoate. Pyruvate + 2-Oxobutanoate <=> (S)-2-Aceto-2-hydroxybutanoate + CO2 (R08648, EC 2.2.1.6). Catalysed by acetolactate synthase I/II/III large subunit: ilvB; acetolactate synthase I/III small subunit: ilvN.
7. (S)-2-Aceto-2-hydroxybutanoate <=> (R)-3-Hydroxy-3-methyl-2-oxopentanoate (R05069, EC 1.1.1.86). Catalysed by ketol-acid reductoisomerase: ilvC.
8. (R)-3-Hydroxy-3-methyl-2-oxopentanoate => (R)-2,3-Dihydroxy-3-methylpentanoate. (R)-2,3-Dihydroxy-3-methylpentanoate + NADP+ <=> (R)-3-Hydroxy-3-methyl-2-oxopentanoate + NADPH + H+ (R05068, EC 1.1.1.86). Catalysed by ketol-acid reductoisomerase: ilvC.
9. (R)-2,3-Dihydroxy-3-methylpentanoate => (S)-3-Methyl-2-oxopentanoic acid. (R)-2,3-Dihydroxy-3-methylpentanoate <=> (S)-3-Methyl-2-oxopentanoic acid + H2O (R05070, EC 4.2.1.9). Catalysed by dihydroxy-acid dehydratase: ilvD.
10. (S)-3-Methyl-2-oxopentanoic acid <=> L-Isoleucine. L-Isoleucine + 2-Oxoglutarate <=> (S)-3-Methyl-2-oxopentanoic acid + L-Glutamate (R02199, EC 2.6.1.42). Catalysed by branched-chain amino acid aminotransferase: ilvE.

## Reaction sequence 2
1. Oxaloacetate + Acetyl-CoA => Citrate. Citrate + CoA <=> Acetyl-CoA + H2O + Oxaloacetate (R00351, EC 2.3.3.1). Catalysed by citrate synthase: gltA (CDHC03_0708).
2. Citrate => Isocitrate. Citrate <=> cis-Aconitate + H2O (R01325, EC 4.2.1.3). Catalysed by aconitate hydratase: acn (CDHC03_1187). Then: Isocitrate <=> cis-Aconitate + H2O (R01900, EC 4.2.1.3). Catalysed by aconitate hydratase: acn. Alternatively: Citrate <=> Isocitrate (R01324, EC 4.2.1.3). Catalysed by aconitate hydratase: acn.
3. Isocitrate => 2-Oxoglutarate. Isocitrate + NADP+ <=> Oxalosuccinate + NADPH + H+ (R01899, EC 1.1.1.42). Catalysed by isocitrate dehydrogenase: icd (CDHC03_0555). Then: Oxalosuccinate <=> 2-Oxoglutarate + CO2 (R00268, EC 1.1.1.42). Catalysed by isocitrate dehydrogenase: icd. Alternatively: Isocitrate + NADP+ <=> 2-Oxoglutarate + CO2 + NADPH + H+ (R00267, EC 1.1.1.42). Catalysed by isocitrate dehydrogenase: icd.

## Reaction sequence 3
1. L-Glutamate => N-Acetyl-L-glutamate. Acetyl-CoA + L-Glutamate <=> CoA + N-Acetyl-L-glutamate (R00259, EC 2.3.1.1). Catalysed by glutamate N-acetyltransferase / amino-acid N-acetyltransferase: argJ (CDHC03_1072); N-acetylglutamate synthase: CDHC03_1925.
2. N-Acetyl-L-glutamate => N-Acetyl-L-glutamate 5-phosphate. ATP + N-Acetyl-L-glutamate <=> ADP + N-Acetyl-L-glutamate 5-phosphate (R02649, EC 2.7.2.8). Catalysed by acetylglutamate kinase: argB (CDHC03_1073).
3. N-Acetyl-L-glutamate 5-phosphate => N-Acetyl-L-glutamate 5-semialdehyde. N-Acetyl-L-glutamate 5-semialdehyde + Orthophosphate + NADP+ <=> N-Acetyl-L-glutamate 5-phosphate + NADPH + H+ (R03443, EC 1.2.1.38). Catalysed by N-acetyl-gamma-glutamyl-phosphate reductase: argC (CDHC03_1071).
4. N-Acetyl-L-glutamate 5-semialdehyde => N-Acetylornithine. N-Acetylornithine + 2-Oxoglutarate <=> N-Acetyl-L-glutamate 5-semialdehyde + L-Glutamate (R02283, EC 2.6.1.11). Catalysed by acetylornithine/N-succinyldiaminopimelate aminotransferase: argD (CDHC03_1074).
5. N-Acetylornithine => L-Ornithine. N-Acetylornithine + L-Glutamate <=> L-Ornithine + N-Acetyl-L-glutamate (R02282, EC 2.3.1.35). Catalysed by glutamate N-acetyltransferase / amino-acid N-acetyltransferase: argJ.

## Reaction sequence 4
1. 3-Methyl-2-oxobutanoic acid + Acetyl-CoA => alpha-Isopropylmalate. alpha-Isopropylmalate + CoA <=> Acetyl-CoA + 3-Methyl-2-oxobutanoic acid + H2O (R01213, EC 2.3.3.13). Catalysed by 2-isopropylmalate synthase: leuA (CDHC03_0199).
2. alpha-Isopropylmalate => (2R,3S)-3-Isopropylmalate. alpha-Isopropylmalate <=> 2-Isopropylmaleate + H2O (R03968, EC 4.2.1.33). Catalysed by 3-isopropylmalate/(R)-2-methylmalate dehydratase large subunit: leuC (CDHC03_1032); 3-isopropylmalate/(R)-2-methylmalate dehydratase small subunit: leuD (CDHC03_1033). Then: (2R,3S)-3-Isopropylmalate <=> 2-Isopropylmaleate + H2O (R04001, EC 4.2.1.33). Catalysed by 3-isopropylmalate/(R)-2-methylmalate dehydratase large subunit: leuC; 3-isopropylmalate/(R)-2-methylmalate dehydratase small subunit: leuD.
3. (2R,3S)-3-Isopropylmalate => 4-Methyl-2-oxopentanoate. (2R,3S)-3-Isopropylmalate + NAD+ <=> (2S)-2-Isopropyl-3-oxosuccinate + NADH + H+ (R04426, EC 1.1.1.85). Catalysed by 3-isopropylmalate dehydrogenase: leuB (CDHC03_1010). Then: 4-Methyl-2-oxopentanoate + CO2 <=> (2S)-2-Isopropyl-3-oxosuccinate (R01652). Non-enzymatic.

## Reaction sequence 5 (genes listed for only part of it)
1. Pyruvate => (R)-2-Methylmalate. Reaction R07399. No gene is listed for this step.
2. (R)-2-Methylmalate => 2-Methylmaleate. (R)-2-Methylmalate <=> 2-Methylmaleate + H2O (R03896, EC 4.2.1.35). Catalysed by 3-isopropylmalate/(R)-2-methylmalate dehydratase large subunit: leuC; 3-isopropylmalate/(R)-2-methylmalate dehydratase small subunit: leuD.
3. 2-Methylmaleate => D-erythro-3-Methylmalate. 2-Methylmaleate + H2O <=> D-erythro-3-Methylmalate (R03898, EC 4.2.1.35). Catalysed by 3-isopropylmalate/(R)-2-methylmalate dehydratase large subunit: leuC; 3-isopropylmalate/(R)-2-methylmalate dehydratase small subunit: leuD.
4. D-erythro-3-Methylmalate => 2-Oxobutanoate. 2-Oxobutanoate + CO2 + NADH + H+ <=> D-erythro-3-Methylmalate + NAD+ (R00994, EC 1.1.1.85). Catalysed by 3-isopropylmalate dehydrogenase: leuB.

## Further reactions
* L-Aspartate => 4-Phospho-L-aspartate. ATP + L-Aspartate <=> ADP + 4-Phospho-L-aspartate (R00480, EC 2.7.2.4). Catalysed by aspartate kinase: lysC (CDHC03_0210).
* 4-Phospho-L-aspartate => L-Aspartate 4-semialdehyde. L-Aspartate 4-semialdehyde + Orthophosphate + NADP+ <=> 4-Phospho-L-aspartate + NADPH + H+ (R02291, EC 1.2.1.11). Catalysed by aspartate-semialdehyde dehydrogenase: CDHC03_0212.
* 2-Oxoglutarate <=> L-Glutamate. L-Alanine + 2-Oxoglutarate <=> Pyruvate + L-Glutamate (R00258, EC 2.6.1.2). Catalysed by alanine-synthesizing transaminase: alaT (CDHC03_2029).
* 2-Oxoglutarate => Succinyl-CoA. 2-Oxoglutarate + CoA + NAD+ <=> Succinyl-CoA + CO2 + NADH + H+ (R08549, EC 1.2.1.105). Catalysed by dihydrolipoyl dehydrogenase: lpd (CDHC03_0297); multifunctional 2-oxoglutarate metabolism enzyme: sucA (CDHC03_0906).
* 2-Oxoadipate => Glutaryl-CoA. 2-Oxoadipate + CoA + NAD+ <=> Glutaryl-CoA + CO2 + NADH + H+ (R01933, EC 1.2.1.-). Catalysed by dihydrolipoyl dehydrogenase: lpd.
* Pyruvate => Acetyl-CoA. Pyruvate + CoA + NAD+ <=> Acetyl-CoA + CO2 + NADH + H+ (R00209, EC 1.2.1.104). Catalysed by pyruvate dehydrogenase E1 component: aceE (CDHC03_1585); dihydrolipoyl dehydrogenase: lpd; pyruvate dehydrogenase E2 component (dihydrolipoyllysine-residue acetyltransferase): sucB (CDHC03_1551).
* (S)-2-Acetolactate => (R)-Acetoin. (S)-2-Acetolactate <=> (R)-Acetoin + CO2 (R02948, EC 4.1.1.5). Catalysed by acetolactate decarboxylase: alsD (CDHC03_0894).
* 3-Methyl-2-oxobutanoic acid => 2-Methylpropanoyl-CoA. 3-Methyl-2-oxobutanoic acid + CoA + NAD+ <=> 2-Methylpropanoyl-CoA + CO2 + NADH + H+ (R01210, EC 1.2.1.25). Catalysed by dihydrolipoyl dehydrogenase: lpd.
* 2-Oxobutanoate <=> (S)-2-Aminobutanoate. (S)-2-Aminobutanoate + 2-Oxoglutarate <=> 2-Oxobutanoate + L-Glutamate (R10991, EC 2.6.1.42). Catalysed by branched-chain amino acid aminotransferase: ilvE.
* (S)-3-Methyl-2-oxopentanoic acid => (S)-2-Methylbutanoyl-CoA. (S)-3-Methyl-2-oxopentanoic acid + CoA + NAD+ <=> (S)-2-Methylbutanoyl-CoA + CO2 + NADH + H+ (R03171, EC 1.2.1.25). Catalysed by dihydrolipoyl dehydrogenase: lpd.
* alpha-Isopropylmalate => (2R,3S)-3-Isopropylmalate. (2R,3S)-3-Isopropylmalate <=> alpha-Isopropylmalate (R10170, EC 4.2.1.33). Catalysed by 3-isopropylmalate/(R)-2-methylmalate dehydratase large subunit: leuC; 3-isopropylmalate/(R)-2-methylmalate dehydratase small subunit: leuD.
* (2R,3S)-3-Isopropylmalate => 4-Methyl-2-oxopentanoate. (2R,3S)-3-Isopropylmalate + NAD+ <=> 4-Methyl-2-oxopentanoate + CO2 + NADH + H+ (R10052, EC 1.1.1.85). Catalysed by 3-isopropylmalate dehydrogenase: leuB.
* 4-Methyl-2-oxopentanoate <=> L-Leucine. L-Leucine + 2-Oxoglutarate <=> 4-Methyl-2-oxopentanoate + L-Glutamate (R01090, EC 2.6.1.42). Catalysed by branched-chain amino acid aminotransferase: ilvE.
* 4-Methyl-2-oxopentanoate => 3-Methylbutanoyl-CoA. 4-Methyl-2-oxopentanoate + CoA + NAD+ <=> 3-Methylbutanoyl-CoA + CO2 + NADH + H+ (R01651, EC 1.2.1.25). Catalysed by dihydrolipoyl dehydrogenase: lpd.
* 2-(2'-Methylthio)ethylmalic acid <=> 3-(2'-Methylthio)ethylmalic acid (R08620, EC 4.2.1.170). Catalysed by 3-isopropylmalate/(R)-2-methylmalate dehydratase large subunit: leuC.
* Links 2-Oxo-5-methylthiopentanoic acid and Homomethionine. 2-Oxo-5-methylthiopentanoic acid + L-Amino acid <=> Homomethionine + 2-Oxo acid (R08622, EC 2.6.1.-). Catalysed by branched-chain amino acid aminotransferase: ilvE.
* 2-(3'-Methylthio)propylmalic acid <=> 3-(3'-Methylthio)propylmalic acid (R08624, EC 4.2.1.170). Catalysed by 3-isopropylmalate/(R)-2-methylmalate dehydratase large subunit: leuC.
* Links 2-Oxo-6-methylthiohexanoic acid and Dihomomethionine. 2-Oxo-6-methylthiohexanoic acid + L-Amino acid <=> Dihomomethionine + 2-Oxo acid (R08626, EC 2.6.1.-). Catalysed by branched-chain amino acid aminotransferase: ilvE.
* 2-(4'-Methylthio)butylmalic acid <=> 3-(4'-Methylthio)butylmalic acid (R08628, EC 4.2.1.170). Catalysed by 3-isopropylmalate/(R)-2-methylmalate dehydratase large subunit: leuC.
* 2-(5'-Methylthio)pentylmalic acid <=> 3-(5'-Methylthio)pentylmalic acid (R08634, EC 4.2.1.170). Catalysed by 3-isopropylmalate/(R)-2-methylmalate dehydratase large subunit: leuC.
* 2-(6'-Methylthio)hexylmalic acid <=> 3-(6'-Methylthio)hexylmalic acid (R08641, EC 4.2.1.170). Catalysed by 3-isopropylmalate/(R)-2-methylmalate dehydratase large subunit: leuC.
* 2-(7'-Methylthio)heptylmalic acid <=> 3-(7'-Methylthio)heptylmalic acid (R08645, EC 4.2.1.170). Catalysed by 3-isopropylmalate/(R)-2-methylmalate dehydratase large subunit: leuC.

The pathway described above: 2-Oxocarboxylic acid metabolism - Corynebacterium diphtheriae HC03
KEGG pathway cdr01210
Class: Pathway map

2-Oxocarboxylic acids, also called 2-oxo acids and alpha-keto acids, are the most elementary set of metabolites that includes pyruvate (2-oxopropanoate), 2-oxobutanoate, oxaloacetate (2-oxosuccinate) and 2-oxoglutarate. This diagram illustrates the architecture of chain extension and modification reaction modules for 2-oxocarboxylic acids. The chain extension module RM001 is a tricarboxylic pathway where acetyl-CoA derived carbon is used to extend the chain length by one. The chain modification modules RM002 (including RM032) and RM033, together with a reductive amination step (RC00006 or RC00036), generate basic and branched-chain amino acids, respectively. The modification module RM030 is used in the biosynthesis of glucosinolates, a class of plant secondary metabolites, for conversion to oxime followed by addition of thio-glucose moiety. Furthermore, the chain extension from 2-oxoadipate to 2-oxosuberate is followed by coenzyme B biosynthesis in methonogenic archaea.

## Modules complete in this genome
* Valine/isoleucine biosynthesis, pyruvate => valine / 2-oxobutanoate => isoleucine (M00019)
* Ornithine biosynthesis, glutamate => ornithine (M00028)
* Citrate cycle, first carbon oxidation, oxaloacetate => 2-oxoglutarate (M00010)
* Citrate cycle, second carbon oxidation, 2-oxoglutarate => oxaloacetate (M00011)
* Leucine biosynthesis, 2-oxoisovalerate => 2-oxoisocaproate (M00432)
* Pyruvate oxidation, pyruvate => acetyl-CoA (M00307)

## Related pathways
* Citrate cycle (TCA cycle); Arginine biosynthesis; Alanine, aspartate and glutamate metabolism; Glycine, serine and threonine metabolism; Cysteine and methionine metabolism; Valine, leucine and isoleucine biosynthesis; Lysine biosynthesis; Lysine degradation; Pyruvate metabolism; Propanoate metabolism; Methane metabolism
